469615.12 (emmamglass/ProbioticsAndWomensHealth): Benzoate degradation
Organism: Fusobacterium gonidiaformans ATCC 25563
3 reactions and 3 genes.
The model file names no subsystems; reactions are grouped by the subsystem or pathway that their identifiers have in BiGG, VMH, KEGG or MetaCyc, so a group may be only a fragment of its pathway.
Gene identifiers with a prefix, such as micc:AUP74_02287, appear to be sequence matches in KEGG and can belong to other species.

- 3-oxoadipate-enol-lactone + H2O <=> 3-Oxoadipate + H+ in the cytosol. 4-Carboxymethylbut-3-en-4-olide enol-lactonohydrolase (EC 3.1.1.24), encoded by micc:AUP74_02287.
- NADPH + H+ + Acetoacetyl-CoA <=> NADP + (S)-3-Hydroxybutyryl-CoA in the cytosol. (S)-3-Hydroxybutanoyl-CoA:NADP+ oxidoreductase (EC 1.1.1.157), encoded by fgo:C4N16_00170.
- Glutaconyl-1-CoA + H+ => CO2 + Crotonyl-CoA in the cytosol. Glutaconyl Coenzyme A Decarboxylase (EC 4.1.1.70, 7.2.4.e), encoded by fgo:C4N16_07335.